Pseudomonas_aeruginosa_S86968_SEED_model (liaochen1988/Source_code_for_Pseudomonas_Metabolomics_Paper), a genome-scale metabolic model of Pseudomonas aeruginosa: subsystems with one or two reactions
The model file names no subsystems; reactions are grouped by the subsystem or pathway that their identifiers have in BiGG, VMH, KEGG or MetaCyc, so a group may be only a fragment of its pathway.

Biosynthesis of siderophore group nonribosomal peptides
1. Isochorismate pyruvate-hydrolase (rxn02177_c0), EC 3.3.2.1
   H2O + Isochorismate → Pyruvate + 2,3-Dihydroxy-2,3-dihydrobenzoate  (cytosol_0)
   Genes: fig|287.6631.peg.3702 or fig|287.6631.peg.2064 or fig|287.6631.peg.1202

Caprolactam degradation
1. cyclohexane 1 2 dione acylhydrolase decyclizing (rxn03456_c0), EC 3.7.1.11
   H+ + 6-Oxohexanoate ⇌ H2O + Cyclohexan-1,2-dione  (cytosol_0)
   Genes: fig|287.6631.peg.3340
2. Cyclohexylamine:oxygen oxidoreductase (deaminating) (rxn01600_c0), EC 1.4.3.12
   H2O + O2 + Cyclohexanamine ⇌ NH3 + H2O2 + Cyclohexanone  (cytosol_0)
   Genes: fig|287.6631.peg.4829

superpathway of purines degradation in plants
1. Guanosine aminohydrolase (rxn01547_c0), EC 3.5.4.15
   H2O + H+ + Guanosine ⇌ NH3 + Xanthosine  (cytosol_0)
   Genes: fig|287.6631.peg.5991

glycerol-3-phosphate to cytochrome bo oxidase electron transfer
1. sn glycerol 3 phosphate ubiquinone 8 oxidoreductase (rxn08556_c0), EC 1.1.5.3, 1.1.99.5
   Glycerol-3-phosphate + Ubiquinone-8 → Glycerone-phosphate + Ubiquinol-8  (cytosol_0)
   Genes: fig|287.6631.peg.1483 or fig|287.6631.peg.2116
2. anaerobic glycerol 3 phosphate dehydrogenase (rxn08558_c0), EC 1.1.5.3, 1.1.99.5
   Glycerol-3-phosphate + 2-Demethylmenaquinone 8 → Glycerone-phosphate + 2-Demethylmenaquinol 8  (cytosol_0)
   Genes: fig|287.6631.peg.1483 or fig|287.6631.peg.2116

(aminomethyl)phosphonate degradation
1. diphosphate phosphohydrolase (rxn00001_c0), EC 3.6.1.1
   H2O + PPi → 2 Phosphate + H+  (cytosol_0)
   Genes: fig|287.6631.peg.1012

Sphingolipid metabolism
1. ceramide:phosphatidylcholine cholinephosphotransferase (rxn14381_c0), EC 2.7.8.27
   Ceramide + Lecithin ⇌ Sphingomyelin + 1,2-Diacyl-sn-glycerol  (cytosol_0)
   Genes: fig|287.6631.peg.1520

kievitone detoxification
1. Kievitone-hydrate hydro-lyase (rxn02586_c0), EC 4.2.1.95
   Kievitone hydrate ⇌ H2O + Kievitone  (cytosol_0)
   Genes: fig|287.6631.peg.3869 or fig|287.6631.peg.3586

Fluorobenzoate degradation
1. 3-fluorocatechol:oxygen 1,2-oxidoreductase (rxn07902_c0), EC 1.13.11.1
   O2 + 3-Fluorocatechol ⇌ 2 H+ + 2-Fluoro-cis,cis-muconate  (cytosol_0)
   Genes: fig|287.6631.peg.2824
2. 4-fluorocatechol:oxygen 1,2-oxidoreductase (rxn07903_c0), EC 1.13.11.1
   O2 + 4-Fluorocatechol ⇌ 2 H+ + 3-Fluoro-cis,cis-muconate  (cytosol_0)
   Genes: fig|287.6631.peg.2824

anaerobic aromatic compound degradation (Thauera aromatica)
1. rxn03872 (rxn03872_c0), EC 3.1.2.-, 3.7.1.21
   H2O + 6-Oxo-2-hydroxycyclohexane-1-carboxyl-CoA ⇌ H+ + 3-Hydroxypimelyl-CoA  (cytosol_0)
   Genes: fig|287.6631.peg.1437

pyruvate fermentation to opines
1. N D 1 carboxyethyl beta alanine NAD oxidoreductase beta alanine forming (rxn00655_c0), EC 1.5.1.26
   H2O + NAD + beta-Alanopine ⇌ NADH + Pyruvate + H+ + beta-Alanine  (cytosol_0)
   Genes: fig|287.6631.peg.382

Carbon fixation pathways in prokaryotes
1. 3S citryl CoA oxaloacetate lyase acetyl CoA forming (rxn00259_c0), EC 4.1.3.34
   (3S)-Citryl-CoA ⇌ Acetyl-CoA + Oxaloacetate + H+  (cytosol_0)
   Genes: fig|287.6631.peg.2180
2. Succinate:(acceptor) oxidoreductase (rxn00288_c0), EC 1.3.99.1
   Fumarate + FADH2 → FAD + Succinate + H+  (cytosol_0)
   Genes: fig|287.6631.peg.3800 or fig|287.6631.peg.3799 or (unknown gene and fig|287.6631.peg.3798 and fig|287.6631.peg.3797)

Flavonoid biosynthesis
1. malonyl-CoA:4-coumaroyl-CoA malonyltransferase (cyclizing, reducing) (rxn07219_c0), EC 1.3.1.-, 2.3.1.170, 2.3.1.74
   NADPH + 4 H+ + 3 Malonyl-CoA + 4-Coumaroyl-CoA ⇌ H2O + NADP + 4 CoA + 3 CO2 + Isoliquiritigenin  (cytosol_0)
   Genes: fig|287.6631.peg.1477 or fig|287.6631.peg.249

Cyanoamino acid metabolism
1. (5-Glutamyl)-peptide:amino-acid 5-glutamyltransferase (rxn02791_c0), EC 2.3.2.2
   L-Glutamate + L-3-Cyanoalanine ⇌ H2O + gamma-Glutamyl-beta-cyanoalanine  (cytosol_0)
   Genes: fig|287.6631.peg.179 or fig|287.6631.peg.393 or fig|287.6631.peg.3954
2. (Z)-phenylacetaldehyde-oxime hydro-lyase (rxn07454_c0), EC 4.99.1.7
   (Z)-Phenylacetaldehyde oxime ⇌ H2O + Benzyl cyanide  (cytosol_0)
   Genes: fig|287.6631.peg.6244 or fig|287.6631.peg.5846

Monoterpenoid biosynthesis
1. limonene NADPH oxygen oxidoreductase 6 hydroxylating (rxn04135_c0), EC 1.14.13.80, 1.14.14.53
   NADPH + O2 + H+ + (+)-Limonene ⇌ H2O + NADP + (+)-trans-Carveol  (cytosol_0)
   Genes: fig|287.6631.peg.2242

fructan biosynthesis
1. sucrose sucrose 1 beta D fructosyltransferase (rxn00012_c0), EC 2.4.1.99
   2 Sucrose ⇌ D-Glucose + 1F-beta-D-Fructosylsucrose  (cytosol_0)
   Genes: fig|287.6631.peg.5129 or fig|287.6631.peg.5835

Steroid hormone biosynthesis
1. 3beta-Hydroxyandrost-5-en-17-one 3-sulfate sulfohydrolase (rxn02444_c0), EC 3.1.6.2
   H2O + Dehydroepiandrosterone sulfate ⇌ Sulfate + H+ + DHA  (cytosol_0)
   Genes: fig|287.6631.peg.36

glycerol degradation I
1. glycerol transport in/out via diffusion reversible (rxn05581_c0)
   Glycerol [cytosol_0] ⇌ Glycerol [extracellular_0]
   Genes: fig|287.6631.peg.1487

citrate lyase activation
1. ATP 3 dephospho CoA 5 triphosphoribosyltransferase (rxn09320_c0), EC 2.4.2.52, 2.7.8.25
   ATP + Dephospho-CoA ⇌ Adenine + 2'-(5''-triphosphoribosyl)-3'-dephospho-CoA  (cytosol_0)
   Genes: fig|287.6631.peg.5523

catechol degradation to beta-ketoadipate
1. 2,5-Dihydro-5-oxofuran-2-acetate lyase (decyclizing) (rxn02782_c0), EC 5.5.1.1
   Muconolactone ⇌ H+ + cis,cis-Muconate  (cytosol_0)
   Genes: fig|287.6631.peg.2822
2. 5 oxo 2 5 dihydrofuran 2 acetate delta3 delat2 isomerase (rxn02971_c0), EC 5.3.3.4
   Muconolactone ⇌ 3-oxoadipate-enol-lactone  (cytosol_0)
   Genes: fig|287.6631.peg.2823

superpathway of phospholipid biosynthesis I (bacteria)
1. acyl CoA sn glycerol 3 phosphate 1 O acyltransferase (rxn10204_c0), EC 2.3.1.15
   Glycerol-3-phosphate + strcoa → CoA + 1-octadecanoyl-sn-glycerol 3-phosphate  (cytosol_0)
   Genes: fig|287.6631.peg.1392

Clavulanic acid biosynthesis
1. rxn03762 (rxn03762_c0), EC 2.5.1.66
   L-Arginine + Glyceraldehyde3-phosphate ⇌ Phosphate + H+ + L-N2-(2-Carboxyethyl)arginine  (cytosol_0)
   Genes: fig|287.6631.peg.5204

acetyl-CoA fermentation to butanoate II
1. (S)-3-Hydroxybutanoyl-CoA:NADP+ oxidoreductase (rxn03861_c0), EC 1.1.1.157, 1.1.1.36
   NADP + 3-Hydroxybutanoyl-CoA ⇌ NADPH + 2 H+ + Acetoacetyl-CoA  (cytosol_0)
   Genes: fig|287.6631.peg.3753

Bisphenol degradation
1. 2,4'-dihydroxyacetophenone oxidoreductase (C-C-bond-cleaving) (rxn00968_c0), EC 1.13.11.41
   O2 + Resacetophenone ⇌ Formate + 2 H+ + 4-Hydroxybenzoate  (cytosol_0)
   Genes: fig|287.6631.peg.945

Arachidonic acid metabolism
1. Glutathione: 15-HPETE oxidoreductase (rxn04841_c0), EC 1.11.1.9
   2 GSH + 15(S)-HPETE ⇌ H2O + Oxidized glutathione + 15(S)-HETE  (cytosol_0)
   Genes: fig|287.6631.peg.4753 or fig|287.6631.peg.2326 or fig|287.6631.peg.4156
2. Glutathione: 5-HPETE oxidoreductase (rxn04840_c0), EC 1.11.1.9
   2 GSH + 5(S)-HPETE ⇌ H2O + Oxidized glutathione + 5-HETE  (cytosol_0)
   Genes: fig|287.6631.peg.2326 or fig|287.6631.peg.4753 or fig|287.6631.peg.4156

Ether lipid metabolism
1. rxn07261 (rxn07261_c0), EC 2.7.8.1
   CMP + 2 H+ + Plasmenylethanolamine ⇌ CDPethanolamine + 1-Alkenyl-2-acylglycerol  (cytosol_0)
   Genes: fig|287.6631.peg.5168
2. CDPethanolamine 1 alkyl 2 acylglycerol ethanolaminephosphotransferase (rxn07100_c0), EC 2.7.8.1
   CDPethanolamine + 1-Alkyl-2-acylglycerol ⇌ CMP + 2 H+ + 1-Alkyl-2-acylglycerophosphoethanolamine  (cytosol_0)
   Genes: fig|287.6631.peg.5168

Lipoic acid metabolism
1. ATP:lipoate adenylyltransferase (rxn07584_c0), EC 2.7.7.63
   ATP + Lipoate ⇌ PPi + Lipoyl-AMP  (cytosol_0)
   Genes: fig|287.6631.peg.5033

Indole alkaloid biosynthesis
1. S Adenosyl L methionine 16 methoxy 2 3 dihydro 3 hydroxytabersonine N methyltransferase (rxn02819_c0), EC 2.1.1.99
   S-Adenosyl-L-methionine + 16-Methoxy-2,3-dihydro-3-hydroxytabersonine ⇌ S-Adenosyl-homocysteine + H+ + Deacetoxyvindoline  (cytosol_0)
   Genes: fig|287.6631.peg.5638 or fig|287.6631.peg.3783

D-Arginine and D-ornithine metabolism
1. ornithine racemase (rxn00472_c0), EC 5.1.1.10, 5.1.1.12, 5.1.1.9
   Ornithine ⇌ D-Ornithine  (cytosol_0)
   Genes: fig|287.6631.peg.3640 or fig|287.6631.peg.2128 or fig|287.6631.peg.6126
2. arginine racemase (rxn00406_c0), EC 5.1.1.9
   L-Arginine ⇌ D-Arginine  (cytosol_0)
   Genes: fig|287.6631.peg.3640 or fig|287.6631.peg.2128 or fig|287.6631.peg.6126

superoxide radicals degradation
1. Superoxide:superoxide oxidoreductase (rxn00206_c0), EC 1.15.1.1
   2 H+ + 2 O2- → O2 + H2O2  (cytosol_0)
   Genes: fig|287.6631.peg.5119 or fig|287.6631.peg.5223

superpathway of chorismate metabolism
1. GTP 7,8-8,9-dihydrolase (rxn00299_c0), EC 3.5.4.16
   H2O + GTP → Formate + H+ + 7,8-Dihydroneopterin 3'-triphosphate  (cytosol_0)
   Genes: (fig|287.6631.peg.1672 or fig|287.6631.peg.3705) or fig|287.6631.peg.6546
2. 1,4-dihydroxy-2-naphthoate octaprenyltransferase (rxn08333_c0), EC 2.5.1.74
   Farnesylfarnesylgeraniol + 1-4-Dihydroxy-2-naphthoate → CO2 + 2-Demethylmenaquinol 8 + PPi  (cytosol_0)
   Genes: unknown gene

choline-O-sulfate degradation
1. Choline sulfate sulfohydrolase (rxn00756_c0), EC 3.1.6.6
   H2O + Choline sulfate → Sulfate + H+ + Choline  (cytosol_0)
   Genes: fig|287.6631.peg.36

TCA cycle VII (acetate-producers)
1. FAD dependent malate dehydrogenase (rxn08900_c0), EC 1.1.5.4, 1.1.99.16
   L-Malate + Ubiquinone-8 → Oxaloacetate + Ubiquinol-8  (cytosol_0)
   Genes: fig|287.6631.peg.5517 or fig|287.6631.peg.1657

Flavone and flavonol biosynthesis
1. S Adenosyl L methionine 5 7 4 trihydroxyflavone 4 O methyltransferase (rxn02548_c0), EC 2.1.1.75
   S-Adenosyl-L-methionine + Apigenin ⇌ S-Adenosyl-homocysteine + H+ + Acacetin  (cytosol_0)
   Genes: fig|287.6631.peg.2358 or fig|287.6631.peg.6553

rubber biosynthesis
1. Farnesyl diphosphate Isopentenyl diphosphate farnesyl cistransferase (rxn03843_c0), EC 2.5.1.-
   Isopentenyldiphosphate + Farnesyldiphosphate → PPi + H+ + trans,trans,cis-Geranylgeranyl diphosphate  (cytosol_0)
   Genes: fig|287.6631.peg.1413

Lipid A-core biosynthesis (E. coli K-12)
1. heptosyltransferase I (LPS core synthesis) (rxn08710_c0), EC 2.4.-.-
   ADP-L-glycero-D-manno-heptose + 3 H+ + kdo2-lipid a → ADP + heptosyl-kdo2-lipidA  (cytosol_0)
   Genes: unknown gene
2. heptosyltransferase II (LPS core synthesis) (rxn08711_c0), EC 2.-.-.-
   ADP-L-glycero-D-manno-heptose + heptosyl-kdo2-lipidA ⇌ ADP + heptosyl-heptosyl-kdo2-lipidA  (cytosol_0)
   Genes: fig|287.6631.peg.5934

sophoraflavanone G biosynthesis
1. dimethylallyl-diphosphate:leachianone-G 2''-dimethylallyltransferase (rxn14090_c0), EC 2.5.1.71
   DMAPP + Leachianone G ⇌ PPi + H+ + Sophoraflavanone G  (cytosol_0)
   Genes: fig|287.6631.peg.5861

formaldehyde oxidation II (glutathione-dependent)
1. S-(hydroxymethyl)glutathione:NADP+ oxidoreductase (rxn04938_c0), EC 1.1.1.284
   NADP + S-(Hydroxymethyl)glutathione ⇌ NADPH + H+ + S-Formylglutathione  (cytosol_0)
   Genes: fig|287.6631.peg.1436

superpathway of phospholipid biosynthesis II (plants)
1. CTP:N-methylethanolamine-phosphate cytidylyltransferase (rxn02421_c0), EC 2.7.7.57
   CTP + N-Methylethanolamine phosphate ⇌ PPi + CDP-N-methylethanolamine  (cytosol_0)
   Genes: fig|287.6631.peg.1432

ATP biosynthesis
1. F1 ATPase (rxn10042_c0), EC 3.6.3.14, 7.1.2.2
   ADP [cytosol_0] + Phosphate [cytosol_0] + 4 H+ [extracellular_0] ⇌ H2O [cytosol_0] + ATP [cytosol_0] + 3 H+ [cytosol_0]
   Genes: fig|287.6631.peg.6562 and fig|287.6631.peg.6561 and unknown genes and fig|287.6631.peg.6568 and fig|287.6631.peg.6563 and fig|287.6631.peg.6564 and fig|287.6631.peg.6560 and unknown gene

Stilbenoid, diarylheptanoid and gingerol biosynthesis
1. Malonyl-CoA:cinnamoyl-CoA malonyltransferase (cyclizing) (rxn01814_c0), EC 2.3.1.146
   3 H+ + 3 Malonyl-CoA + Cinnamoyl-CoA ⇌ 4 CoA + 4 CO2 + Pinosylvin  (cytosol_0)
   Genes: fig|287.6631.peg.5513

Isoflavonoid biosynthesis
1. 2'-hydroxy-2,3-dihydrodaidzein:NADP+ 2-oxidoreductase (rxn02784_c0), EC 1.3.1.51
   NADP + 2'-Hydroxydihydrodaidzein ⇌ NADPH + H+ + 2'-Hydroxydaidzein  (cytosol_0)
   Genes: fig|287.6631.peg.2239

adenosylcobalamin biosynthesis II (aerobic)
1. S-adenosyl-L-methionine:uroporphyrinogen-III C-methyltransferase (rxn05005_c0), EC 2.1.1.107
   S-Adenosyl-L-methionine + UroporphyrinogenIII ⇌ S-Adenosyl-homocysteine + H+ + Precorrin 1  (cytosol_0)
   Genes: fig|287.6631.peg.2696 or fig|287.6631.peg.3596 or fig|287.6631.peg.554
2. S-adenosyl-L-methionine:precorrin-1 C-methyltransferase (rxn05006_c0), EC 2.1.1.107
   S-Adenosyl-L-methionine + Precorrin 1 ⇌ S-Adenosyl-homocysteine + Precorrin 2  (cytosol_0)
   Genes: fig|287.6631.peg.3596 or fig|287.6631.peg.554 or fig|287.6631.peg.2696

D-Alanine metabolism
1. alanine racemase (rxn00283_c0), EC 5.1.1.1
   L-Alanine ⇌ D-Alanine  (cytosol_0)
   Genes: fig|287.6631.peg.5846 or fig|287.6631.peg.6244
2. D-AlanineD-Alanine ligase (ADP-forming) (rxn00851_c0), EC 6.3.2.4
   2 D-Alanine + ATP → H+ + Ala-Ala + Phosphate + ADP  (cytosol_0)
   Genes: unknown gene

L-carnitine degradation II
1. Carnitine:NAD+ 3-oxidoreductase (rxn01725_c0), EC 1.1.1.108
   NAD + Carnitine ⇌ NADH + H+ + 3-Dehydrocarnitine  (cytosol_0)
   Genes: fig|287.6631.peg.6387

Toluene degradation
1. 4-Methylcatechol:oxygen 1,2-oxidoreductase(decyclizing) (rxn03611_c0), EC 1.13.11.1
   O2 + 4-Methylcatechol ⇌ 2 H+ + 3-Methyl-cis,cis-muconate  (cytosol_0)
   Genes: fig|287.6631.peg.2824
2. (3S)-3-Hydroxyacyl-CoA:NAD+ oxidoreductase (rxn03860_c0), EC 1.1.1.35
   NAD + (Hydroxymethylphenyl)succinyl-CoA ⇌ NADH + H+ + Benzoylsuccinyl-CoA  (cytosol_0)
   Genes: fig|287.6631.peg.2774 or fig|287.6631.peg.6126 or fig|287.6631.peg.3640 or fig|287.6631.peg.2128 or fig|287.6631.peg.3753

superpathway of methylglyoxal degradation
1. D-lactate dehydrogenase (rxn08783_c0), EC 1.1.-.-, 1.1.2.4, 1.1.5.-
   D-Lactate + Ubiquinone-8 → Pyruvate + Ubiquinol-8  (cytosol_0)
   Genes: fig|287.6631.peg.2363 or fig|287.6631.peg.4657

aerobic respiration I (cytochrome c)
1. dihydronicotinamide adenine dinucleotide coenzyme Q reductase (rxn08975_c0), EC 1.6.5.2, 1.6.5.3, 1.6.5.9
   NADH + H+ + Ubiquinone-8 → NAD + Ubiquinol-8  (cytosol_0)
   Genes: fig|287.6631.peg.2613 or fig|287.6631.peg.5299
2. fumarate reductase complex ie FRD involved in anaerobic respiration repressed in aerobic respiration (rxn09272_c0), EC 1.3.5.1, 1.3.99.1
   Succinate + Ubiquinone-8 ⇌ Fumarate + Ubiquinol-8  (cytosol_0)
   Genes: fig|287.6631.peg.3798 or unknown genes and fig|287.6631.peg.3799 and unknown gene and fig|287.6631.peg.3800) or (fig|287.6631.peg.3797 and fig|287.6631.peg.3798)

acetoin degradation
1. acetyl CoA acetoin O acetyltransferase (rxn09953_c0), EC 2.3.1.190
   NAD + CoA + ACTN ⇌ NADH + Acetyl-CoA + H+ + Acetaldehyde  (cytosol_0)
   Genes: fig|287.6631.peg.833 and fig|287.6631.peg.832 and fig|287.6631.peg.834 and unknown gene

L-carnitine degradation I
1. Carnityl-CoA dehydratse (rxn08258_c0), EC 4.2.1.-, 4.2.1.149
   Carnitinyl-CoA ⇌ H2O + crotonobetainyl-CoA  (cytosol_0)
   Genes: fig|287.6631.peg.5898

Selenocompound metabolism
1. ATP:selenide, water phosphotransferase (rxn02569_c0), EC 2.7.9.3
   H2O + ATP + Selenide ⇌ Phosphate + AMP + 2 H+ + Selenophosphate  (cytosol_0)
   Genes: fig|287.6631.peg.3739

Metabolism of xenobiotics by cytochrome P450
1. Trichloroethanol:NAD+ oxidoreductase (rxn04908_c0), EC 1.1.1.1
   NADH + H+ + Chloral hydrate ⇌ H2O + NAD + Trichloroethanol  (cytosol_0)
   Genes: fig|287.6631.peg.3357 or fig|287.6631.peg.3223 or fig|287.6631.peg.3064 or fig|287.6631.peg.6428 or fig|287.6631.peg.4303 or fig|287.6631.peg.6124

Glycosphingolipid biosynthesis - ganglio series
1. CMP N acetylneuraminate alpha N acetylneuraminyl 2 3 beta D galactoside alpha 2 8 N acetylneuraminyltransferase (rxn06735_c0), EC 2.4.99.8
   CMP-N-acetylneuraminate + GM3 ⇌ CMP + H+ + GD3  (cytosol_0)
   Genes: fig|287.6631.peg.999

pyruvate fermentation to hexanol (engineered)
1. trans 2 hexenoyl CoA reductase NAD (rxn10010_c0), EC 1.3.1.44
   NADH + H+ + (2E)-Hexenoyl-CoA → NAD + Hexanoyl-CoA  (cytosol_0)
   Genes: fig|287.6631.peg.2776 or fig|287.6631.peg.3007

long-chain fatty acid activation
1. acyl coenzyme A ligase (rxn09449_c0), EC 6.2.1.3
   ATP + CoA + ocdca → PPi + AMP + H+ + strcoa  (cytosol_0)
   Genes: fig|287.6631.peg.1188 or fig|287.6631.peg.1828 or fig|287.6631.peg.3764 or fig|287.6631.peg.1827
2. acyl coenzyme A ligase (rxn05736_c0), EC 6.2.1.3
   ATP + CoA + Myristic acid → PPi + AMP + H+ + Myristoyl-CoA  (cytosol_0)
   Genes: fig|287.6631.peg.1828 or fig|287.6631.peg.1827 or fig|287.6631.peg.3764 or fig|287.6631.peg.1188

L-lysine biosynthesis V
1. rxn04658 (rxn04658_c0), EC 1.2.1.-
   NADPH + H+ + N2-Acetyl-L-aminoadipyl-delta-phosphate → NADP + Phosphate + N2-Acetyl-L-aminoadipate semialdehyde  (cytosol_0)
   Genes: fig|287.6631.peg.2011

L-valine degradation I
1. isobutyryl CoA dehydrogenase (rxn01924_c0), EC 1.3.8.-
   FADH2 + Methacrylyl-CoA → FAD + H+ + Isobutyryl-CoA  (cytosol_0)
   Genes: fig|287.6631.peg.4845

Sesquiterpenoid and triterpenoid biosynthesis
1. 2E 6E farnesyl diphosphate lyase 3E 6E alpha farnesene forming (rxn14294_c0), EC 4.2.3.46
   Farnesyldiphosphate ⇌ PPi + H+ + alpha-Farnesene  (cytosol_0)
   Genes: fig|287.6631.peg.3698

Atrazine degradation
1. biuret amidohydrolase (rxn03849_c0), EC 3.5.1.84
   H2O + Biuret ⇌ NH3 + Allophanate  (cytosol_0)
   Genes: fig|287.6631.peg.4330 or fig|287.6631.peg.24

superpathway of cytosolic glycolysis (plants), pyruvate dehydrogenase and TCA cycle
1. 2 Oxoglutarate dehydrogenase complex (rxn08094_c0), EC 1.2.1.M9, 1.2.4.2, 1.8.1.4
   NAD + CoA + 2-Oxoglutarate ⇌ NADH + CO2 + Succinyl-CoA  (cytosol_0)
   Genes: fig|287.6631.peg.3796 or fig|287.6631.peg.3794 or fig|287.6631.peg.3795 or fig|287.6631.peg.6239

Drug metabolism - other enzymes
1. 5 fluorouridine monophosphate diphosphate phospho alpha D ribosyl transferase (rxn11759_c0), EC 2.4.2.10
   PRPP + 5-FU ⇌ PPi + 5-Fluorouridine monophosphate  (cytosol_0)
   Genes: fig|287.6631.peg.2020
2. 5'-deoxy-5-fluorocytidine aminohydrolase (rxn11749_c0), EC 3.5.4.5
   H2O + H+ + 5'-Deoxy-5-fluorocytidine ⇌ NH3 + Doxifluridine  (cytosol_0)
   Genes: fig|287.6631.peg.3576

Styrene degradation
1. AMID5 (rxn03839_c0), EC 3.5.1.4
   H2O + Acrylamide → NH3 + Acrylate  (cytosol_0)
   Genes: fig|287.6631.peg.1256 or fig|287.6631.peg.1468 or fig|287.6631.peg.1753

Polyketide sugar unit biosynthesis
1. dTDP-4-amino-4,6-dideoxy-D-glucose ammonia-lyase(dTDP-3-oxo-4,6-dideoxy-D-glucose-forming) (rxn14293_c0), EC 4.3.1.-
   dTDP-4-amino-4,6-dideoxy-D-glucose ⇌ NH3 + dTDP-3-oxo-4,6-dideoxy-D-glucose  (cytosol_0)
   Genes: fig|287.6631.peg.5824 or fig|287.6631.peg.1184

L-cysteine degradation III
1. 3-mercaptopyruvate:cyanide sulfurtransferase (rxn02230_c0), EC 2.8.1.2
   HCN + Mercaptopyruvate ⇌ Pyruvate + H+ + Thiocyanate  (cytosol_0)
   Genes: fig|287.6631.peg.542

pentose phosphate pathway (oxidative branch) I
1. D glucose 6 phosphate NADP 1 oxidoreductase (rxn00604_c0), EC 1.1.1.363, 1.1.1.49
   NADP + D-glucose-6-phosphate ⇌ NADPH + H+ + 6-phospho-D-glucono-1-5-lactone  (cytosol_0)
   Genes: fig|287.6631.peg.1950 or fig|287.6631.peg.6442

beta-alanine biosynthesis II
1. Propanoate:CoA ligase (AMP-forming) (rxn00674_c0), EC 6.2.1.1, 6.2.1.17
   ATP + CoA + Propionate ⇌ PPi + AMP + H+ + Propionyl-CoA  (cytosol_0)
   Genes: fig|287.6631.peg.1500

2'-deoxymugineic acid phytosiderophore biosynthesis
1. S adenosyl L methionine S adenosyl L methionine 3 amino 3 carboxypropyltransferase (rxn00055_c0), EC 2.5.1.43
   3 S-Adenosyl-L-methionine ⇌ 4 H+ + 3 5-Methylthioadenosine + Nicotianamine  (cytosol_0)
   Genes: fig|287.6631.peg.2594

superpathway of branched chain amino acid biosynthesis
1. ketol-acid reductoisomerase (2-Acetolactate) (rxn08764_c0), EC 1.1.1.86
   2-Aceto-2-hydroxybutanoate + NADPH + H+ → NADP + 2,3-Dihydroxy-3-methylvalerate  (cytosol_0)
   Genes: unknown gene

superpathway of (Kdo)2-lipid A biosynthesis
1. D arabinose 5 phosphate aldose ketose isomerase (rxn01117_c0), EC 5.3.1.13
   D-Ribulose5-phosphate → D-Arabinose5-phosphate  (cytosol_0)
   Genes: unknown gene